Bacteroides eggerthii DSM 20697 (cgj-tang/MAMBO_MCMC_run): TETRAHYDROBIOPTERIN METABOLISM
Organism: Bacteroides eggerthii DSM 20697
3 reactions and 1 gene.
The model file names no subsystems; reactions are grouped by the subsystem or pathway that their identifiers have in BiGG, VMH, KEGG or MetaCyc, so a group may be only a fragment of its pathway.

reaction | equation | compartment | EC | gene rule | PMID
GTP 7,8-8,9-dihydrolase Folate biosynthesis EC:3.5.4.16 | GTP + H2O → Formamidopyrimidine nucleoside triphosphate | cytosol | 3.5.4.16 | 0000000.0.peg.109 | -
2-Amino-4-hydroxy-6-(erythro-1,2,3-trihydroxypropyl) dihydropteridine triphosphate 7,8-8,9-dihydrolase Folate biosynthesis EC:3.5.4.16 | 7,8-dihydroneopterin 3'-triphosphate(4-) + H2O → 2,5-Diamino-6-(5-triphosphoryl-3,4-trihydroxy-2-oxopentyl)- amino-4-oxopyrimidine | cytosol | 3.5.4.16 | 0000000.0.peg.109 | -
GTP 7,8-8,9-dihydrolase Folate biosynthesis EC:3.5.4.16 | 2,5-Diaminopyrimidine nucleoside triphosphate → 2,5-Diamino-6-(5-triphosphoryl-3,4-trihydroxy-2-oxopentyl)- amino-4-oxopyrimidine | cytosol | 3.5.4.16 | 0000000.0.peg.109 | -